A KEGG organism pathway
Organism: Populus trichocarpa (black cottonwood) (Eukaryotes > Plants > Eudicots > Willow family) (part 4 of 6)
Genes are placed on KEGG's reference pathway by orthology. The organism may not use every step.

Further reactions
  9(S)-HPOT <=> 3,6-Nonadienal + 9-Oxononanoic acid. 9(S)-HPOT <=> 9-Oxononanoic acid + 3,6-Nonadienal (R07868). Catalysed by hydroperoxide lyase: 7468515.
  (9Z,12Z,15Z)-Octadecatrienoic acid <=> 2(R)-HPOT. (9Z,12Z,15Z)-Octadecatrienoic acid + Oxygen <=> 2(R)-HPOT (R12775, EC 1.13.11.92). Catalysed by fatty acid alpha-dioxygenase: 112323590, 7485908.
  13(S)-HPOT <=> 3-Hexenal + 12-Oxo-9(Z)-dodecenoic acid. 13(S)-HPOT <=> 12-Oxo-9(Z)-dodecenoic acid + 3-Hexenal (R07870). Catalysed by hydroperoxide lyase: 7468515.
  3-Hexenal <=> 3-Hexenol. 3-Hexenal + NADH + H+ <=> 3-Hexenol + NAD+ (R10783, EC 1.1.1.1). Catalysed by alcohol dehydrogenase class-P: 112328255, 112328256, 18099028, 18099029, 18100910, 18109540, 7466418, 7485070.
  Mandelonitrile <=> Hydrogen cyanide. Mandelonitrile <=> Hydrogen cyanide + Benzaldehyde (R01767, EC 4.1.2.10). Catalysed by (R)-mandelonitrile lyase: 7490862.
  L-Cysteine + Hydrogen cyanide <=> 3-Cyano-L-alanine. L-Cysteine + Hydrogen cyanide <=> Hydrogen sulfide + 3-Cyano-L-alanine (R03524, EC 4.4.1.9). Catalysed by L-3-cyanoalanine synthase/ cysteine synthase: 7457347, 7494093.
  3-Cyano-L-alanine <=> L-Aspartate. 3-Cyano-L-alanine + 2 H2O <=> L-Aspartate + Ammonia (R00486, EC 3.5.5.4). Catalysed by beta-cyano-L-alanine hydratase/nitrilase: 18098088, 7465247, 7466016.
  L-Aspartate <=> Oxaloacetate. L-Aspartate + 2-Oxoglutarate <=> Oxaloacetate + L-Glutamate (R00355, EC 2.6.1.1). Catalysed by aspartate aminotransferase, chloroplastic: 7465406, 7489135; aspartate aminotransferase, cytoplasmic: 7458772, 7471541, 7471542; aspartate aminotransferase, mitochondrial: 7466303, 7468079.
  Oxaloacetate <=> Phosphoenolpyruvate. ATP + Oxaloacetate <=> ADP + Phosphoenolpyruvate + CO2 (R00341, EC 4.1.1.49). Catalysed by phosphoenolpyruvate carboxykinase (ATP): 7467210, 7480188.
  Pyruvate <=> Phosphoenolpyruvate. ATP + Pyruvate <=> ADP + Phosphoenolpyruvate (R00200, EC 2.7.1.40). Catalysed by pyruvate kinase: 18096940, 18100084, 7461341, 7468465, 7468475, 7469653, 7469870, 7470762, 7473440, 7479838, 7483227, 7489681, 7489798, 7493188, 7496010, 7497765, 7498049.
  Pyruvate <=> Acetyl-CoA. Pyruvate + CoA + NAD+ <=> Acetyl-CoA + CO2 + NADH + H+ (R00209, EC 1.2.1.104). Catalysed by pyruvate dehydrogenase E1 component subunit alpha: 7460794, 7469071, 7478801; pyruvate dehydrogenase E1 component subunit beta: 7472564, 7482443, 7482805, 7496549; dihydrolipoyl dehydrogenase: 7471086, 7485860, 7485915, 7489415; pyruvate dehydrogenase E2 component (dihydrolipoyllysine-residue acetyltransferase): 18094833, 18104472, 7475808, 7480810, 7488351, 7489351, 7494908.
  Phenylacetothiohydroximate <=> Benzyl-desulfoglucosinolate. UDP-glucose + Phenylacetothiohydroximate <=> UDP + Desulfoglucotropeolin (R03213, EC 2.4.1.195). Catalysed by N-hydroxythioamide S-beta-glucosyltransferase: 7474878.
  Caffeate <=> Caffeoyl-CoA. ATP + Caffeate + CoA <=> AMP + Diphosphate + Caffeoyl-CoA (R01943, EC 6.2.1.12). Catalysed by 4-coumarate--CoA ligase: 18100511, 18103805, 18107395, 18108773, 7454535, 7454537, 7454694, 7455782, 7460544, 7462820, 7469843, 7477039, 7488981, 7491889, 7494541.
  Caffeate <=> Ferulate. S-Adenosyl-L-methionine + Caffeate <=> S-Adenosyl-L-homocysteine + Ferulate (R03366, EC 2.1.1.68). Catalysed by caffeic acid 3-O-methyltransferase / acetylserotonin O-methyltransferase / flavone 3'-O-methyltransferase: 112326165, 7455369, 7464476, 7486809, 7487746, 7489078, 7491420, 7493466.
  Ferulate <=> Feruloyl-CoA. ATP + Ferulate + CoA <=> AMP + Diphosphate + Feruloyl-CoA (R02194, EC 6.2.1.12). Catalysed by 4-coumarate--CoA ligase: 18100511, 18103805, 18107395, 18108773, 7454535, 7454537, 7454694, 7455782, 7460544, 7462820, 7469843, 7477039, 7488981, 7491889, 7494541.
  5-Hydroxyferuloyl-CoA <=> 5-Hydroxyconiferaldehyde. 5-Hydroxyferuloyl-CoA + NADPH + H+ <=> 5-Hydroxyconiferaldehyde + CoA + NADP+ (R06569, EC 1.2.1.44). Catalysed by cinnamoyl-CoA reductase: 112325957, 18094264, 7493223.
  5-Hydroxyconiferaldehyde <=> 5-Hydroxyconiferyl alcohol. 5-Hydroxyconiferaldehyde + NADPH + H+ <=> 5-Hydroxyconiferyl alcohol + NADP+ (R06570, EC 1.1.1.195). Catalysed by cinnamyl-alcohol dehydrogenase: 18099784, 18103449, 18103450, 7453739, 7455876, 7460239, 7465014, 7490064, 7495648, 7496910; cinnamyl-alcohol dehydrogenase: 112323320, 112323330, 18100202, 18103478, 18103480, 18103481, 18103482, 18103495, 18103496, 18103497, 18105648, 18109453, 7480403, 7480406, 7480408, 7480409, 7480410, 7484482, 7485205, 7489117, 7489118.
  5-Hydroxyconiferyl alcohol <=> Sinapyl alcohol. 5-Hydroxyconiferyl alcohol + S-Adenosyl-L-methionine <=> Sinapyl alcohol + S-Adenosyl-L-homocysteine (R06577, EC 2.1.1.68). Catalysed by caffeic acid 3-O-methyltransferase / acetylserotonin O-methyltransferase / flavone 3'-O-methyltransferase: 112326165, 7455369, 7464476, 7486809, 7487746, 7489078, 7491420, 7493466.
  Sinapyl alcohol <=> Syringyl lignin (R03919, EC 1.11.1.7). Catalysed by peroxidase: 112328411, 127903903, 127905566, 127905567, 127905568, 127905569, 18094201, 18094923, 18096017, 18097241, 18097339, 18097825, 18099141, 18099238, 18100214, 18100863, 18101129, 18101311, 18102364, 18102775, 18102776, 18103107, 18104215, 18105479, 18106986, 18106988, 18107209, 18108361, 18108883, 18109018, 18109421, 18109651, 18109653, 18109798, 18110272, 7455194, 7455755, 7455756, 7455766, 7456237, 7456333, 7456673, 7457169, 7458438, 7458526, 7458552, 7459894, 7459899, 7461381, 7461382, 7461384, 7461573, 7463603, 7464478, 7464730, 7464930, 7465173, 7465174, 7466302, 7466794, 7466944, 7470553, 7472588, 7474697, 7476360, 7479099, 7479718, 7481610, 7482222, 7482570, 7483269, 7483472, 7484101, 7485174, 7485540, 7485888, 7485929, 7486040, 7487356, 7487842, 7488716, 7488771, 7489705, 7489720, 7490007, 7490751, 7491729, 7491786, 7494880, 7495509, 7496459, 7496907, 7497549; peroxiredoxin 6: 7498229.
  5-Hydroxyferuloyl-CoA <=> Sinapoyl-CoA. 5-Hydroxyferuloyl-CoA + S-Adenosyl-L-methionine <=> Sinapoyl-CoA + S-Adenosyl-L-homocysteine (R06578, EC 2.1.1.104). Catalysed by caffeoyl-CoA O-methyltransferase: 18107656, 7457542, 7457813, 7459098, 7492044.
  Feruloyl-CoA <=> 6-Hydroxyferuloyl-CoA. Feruloyl-CoA + 2-Oxoglutarate + Oxygen <=> 6-Hydroxyferuloyl-CoA + Succinate + CO2 (R11549, EC 1.14.11.61). Catalysed by feruloyl-CoA 6-hydroxylase: 112326160, 7483255.
  Scopoletin <=> Scopolin. UDP-glucose + Scopoletin <=> UDP + Scopolin (R03594, EC 2.4.1.128). Catalysed by scopoletin glucosyltransferase: 127903921, 18095192, 18095197, 18102104, 7490048, 7492050, 7492055.
  Scopoletin <=> Fraxetin. Scopoletin + 2-Oxoglutarate + Oxygen <=> Fraxetin + Succinate + CO2 (R12222, EC 1.14.11.60). Catalysed by scopoletin 8-hydroxylase: 7480442.
  Fraxetin <=> Sideretin. Fraxetin + [Reduced NADPH---hemoprotein reductase] + Oxygen <=> Sideretin + [Oxidized NADPH---hemoprotein reductase] + H2O (R12223, EC 1.14.14.164). Catalysed by fraxetin 5-hydroxylase: 18104964.
  Ferulate <=> 5-Hydroxyferulic acid. Ferulate + NADPH + H+ + Oxygen <=> 5-Hydroxyferulic acid + NADP+ + H2O (R07440, EC 1.14.13.-). Catalysed by ferulate-5-hydroxylase: 18099227, 7480159, 7494301.
  5-Hydroxyferulic acid <=> Sinapate. S-Adenosyl-L-methionine + 5-Hydroxyferulic acid <=> S-Adenosyl-L-homocysteine + Sinapate (R02379, EC 2.1.1.68). Catalysed by caffeic acid 3-O-methyltransferase / acetylserotonin O-methyltransferase / flavone 3'-O-methyltransferase: 112326165, 7455369, 7464476, 7486809, 7487746, 7489078, 7491420, 7493466.
  Sinapate <=> Sinapoyl-CoA. ATP + Sinapate + CoA <=> AMP + Diphosphate + Sinapoyl-CoA (R02221, EC 6.2.1.12). Catalysed by 4-coumarate--CoA ligase: 18100511, 18103805, 18107395, 18108773, 7454535, 7454537, 7454694, 7455782, 7460544, 7462820, 7469843, 7477039, 7488981, 7491889, 7494541.
  5-Hydroxyferulic acid <=> 5-Hydroxyferuloyl-CoA. 5-Hydroxyferulic acid + CoA + ATP <=> 5-Hydroxyferuloyl-CoA + AMP + Diphosphate (R06583, EC 6.2.1.12). Catalysed by 4-coumarate--CoA ligase: 18100511, 18103805, 18107395, 18108773, 7454535, 7454537, 7454694, 7455782, 7460544, 7462820, 7469843, 7477039, 7488981, 7491889, 7494541.
  L-Tyrosine <=> 3,4-Dihydroxy-L-phenylalanine. Oxygen + 2 L-Tyrosine <=> 2 3,4-Dihydroxy-L-phenylalanine (R00031, EC 1.10.3.1). Catalysed by polyphenol oxidase: 112324931, 112325657, 18095457, 18095458, 18095460, 18095465, 18095468, 7455937, 7469999, 7485450.
  3,4-Dihydroxy-L-phenylalanine <=> Dopamine. 3,4-Dihydroxy-L-phenylalanine <=> Dopamine + CO2 (R02080, EC 4.1.1.28). Catalysed by aromatic-L-amino-acid/L-tryptophan decarboxylase: 18104108, 7459533, 7466062, 7489641, 7490797.
  Dopamine <=> 3,4-Dihydroxyphenylacetaldehyde. Dopamine + H2O + Oxygen <=> 3,4-Dihydroxyphenylacetaldehyde + Ammonia + Hydrogen peroxide (R04300, EC 1.4.3.21). Catalysed by primary-amine oxidase: 18094397, 7453796, 7458050, 7473402, 7474212, 7474213, 7474214, 7477811, 7492380.
  L-Tyrosine <=> 3-(4-Hydroxyphenyl)pyruvate. L-Tyrosine + 2-Oxoglutarate <=> 3-(4-Hydroxyphenyl)pyruvate + L-Glutamate (R00734, EC 2.6.1.1, 2.6.1.5, 2.6.1.9). Catalysed by aspartate aminotransferase, chloroplastic: 7465406, 7489135; tyrosine aminotransferase: 18106787, 18106789, 18106790, 18106791, 7459961, 7462312; histidinol-phosphate aminotransferase: 18104467; aspartate aminotransferase, cytoplasmic: 7458772, 7471541, 7471542; aspartate aminotransferase, mitochondrial: 7466303, 7468079; bifunctional aspartate aminotransferase and glutamate/aspartate-prephenate aminotransferase: 7471529, 7490231.
  L-Tyrosine <=> Tyramine. L-Tyrosine <=> Tyramine + CO2 (R00736, EC 4.1.1.28). Catalysed by aromatic-L-amino-acid/L-tryptophan decarboxylase: 18104108, 7459533, 7466062, 7489641, 7490797.
  Caffeic aldehyde <=> Caffeoyl-CoA. Caffeic aldehyde + CoA + NADP+ <=> Caffeoyl-CoA + NADPH + H+ (R01941, EC 1.2.1.44). Catalysed by cinnamoyl-CoA reductase: 112325957, 18094264, 7493223.
  Caffeic aldehyde <=> Caffeyl alcohol. Caffeic aldehyde + NADPH + H+ <=> Caffeyl alcohol + NADP+ (R06571, EC 1.1.1.195). Catalysed by cinnamyl-alcohol dehydrogenase: 18099784, 18103449, 18103450, 7453739, 7455876, 7460239, 7465014, 7490064, 7495648, 7496910.
  Caffeyl alcohol <=> Coniferyl alcohol. Caffeyl alcohol + S-Adenosyl-L-methionine <=> Coniferyl alcohol + S-Adenosyl-L-homocysteine (R06575, EC 2.1.1.68). Catalysed by caffeic acid 3-O-methyltransferase / acetylserotonin O-methyltransferase / flavone 3'-O-methyltransferase: 112326165, 7455369, 7464476, 7486809, 7487746, 7489078, 7491420, 7493466.
  Coniferyl alcohol <=> Coniferin. UDP-glucose + Coniferyl alcohol <=> UDP + Coniferin (R02594, EC 2.4.1.111). Catalysed by coniferyl-alcohol glucosyltransferase: 18109550, 7473148, 7473149, 7478011.
  Coniferyl alcohol <=> Guaiacyl lignin (R02596, EC 1.11.1.7). Catalysed by peroxidase: 112328411, 127903903, 127905566, 127905567, 127905568, 127905569, 18094201, 18094923, 18096017, 18097241, 18097339, 18097825, 18099141, 18099238, 18100214, 18100863, 18101129, 18101311, 18102364, 18102775, 18102776, 18103107, 18104215, 18105479, 18106986, 18106988, 18107209, 18108361, 18108883, 18109018, 18109421, 18109651, 18109653, 18109798, 18110272, 7455194, 7455755, 7455756, 7455766, 7456237, 7456333, 7456673, 7457169, 7458438, 7458526, 7458552, 7459894, 7459899, 7461381, 7461382, 7461384, 7461573, 7463603, 7464478, 7464730, 7464930, 7465173, 7465174, 7466302, 7466794, 7466944, 7470553, 7472588, 7474697, 7476360, 7479099, 7479718, 7481610, 7482222, 7482570, 7483269, 7483472, 7484101, 7485174, 7485540, 7485888, 7485929, 7486040, 7487356, 7487842, 7488716, 7488771, 7489705, 7489720, 7490007, 7490751, 7491729, 7491786, 7494880, 7495509, 7496459, 7496907, 7497549; peroxiredoxin 6: 7498229.
  Coniferyl alcohol <=> 5-Hydroxyconiferyl alcohol. Coniferyl alcohol + NADPH + H+ + Oxygen <=> 5-Hydroxyconiferyl alcohol + NADP+ + H2O (R06573, EC 1.14.13.-). Catalysed by ferulate-5-hydroxylase: 18099227, 7480159, 7494301.
  Caffeic aldehyde <=> Coniferyl aldehyde. Caffeic aldehyde + S-Adenosyl-L-methionine <=> Coniferyl aldehyde + S-Adenosyl-L-homocysteine (R06574, EC 2.1.1.68). Catalysed by caffeic acid 3-O-methyltransferase / acetylserotonin O-methyltransferase / flavone 3'-O-methyltransferase: 112326165, 7455369, 7464476, 7486809, 7487746, 7489078, 7491420, 7493466.
  Coniferyl aldehyde <=> Ferulate. Coniferyl aldehyde + H2O + NAD+ <=> Ferulate + NADH + H+ (R05700, EC 1.2.1.68). Catalysed by coniferyl-aldehyde dehydrogenase: 7458755.
  Coniferyl aldehyde <=> Ferulate. Coniferyl aldehyde + H2O + NADP+ <=> Ferulate + NADPH + H+ (R05701, EC 1.2.1.68). Catalysed by coniferyl-aldehyde dehydrogenase: 7458755.
  4-Coumaryl alcohol <=> 4-Hydroxycinnamyl alcohol 4-D-glucoside. UDP-glucose + 4-Coumaryl alcohol <=> UDP + 4-Hydroxycinnamyl alcohol 4-D-glucoside (R04005, EC 2.4.1.111). Catalysed by coniferyl-alcohol glucosyltransferase: 18109550, 7473148, 7473149, 7478011.
  4-Coumaryl alcohol <=> p-Hydroxyphenyl lignin (R04007, EC 1.11.1.7). Catalysed by peroxidase: 112328411, 127903903, 127905566, 127905567, 127905568, 127905569, 18094201, 18094923, 18096017, 18097241, 18097339, 18097825, 18099141, 18099238, 18100214, 18100863, 18101129, 18101311, 18102364, 18102775, 18102776, 18103107, 18104215, 18105479, 18106986, 18106988, 18107209, 18108361, 18108883, 18109018, 18109421, 18109651, 18109653, 18109798, 18110272, 7455194, 7455755, 7455756, 7455766, 7456237, 7456333, 7456673, 7457169, 7458438, 7458526, 7458552, 7459894, 7459899, 7461381, 7461382, 7461384, 7461573, 7463603, 7464478, 7464730, 7464930, 7465173, 7465174, 7466302, 7466794, 7466944, 7470553, 7472588, 7474697, 7476360, 7479099, 7479718, 7481610, 7482222, 7482570, 7483269, 7483472, 7484101, 7485174, 7485540, 7485888, 7485929, 7486040, 7487356, 7487842, 7488716, 7488771, 7489705, 7489720, 7490007, 7490751, 7491729, 7491786, 7494880, 7495509, 7496459, 7496907, 7497549; peroxiredoxin 6: 7498229.
  5-O-Caffeoylshikimic acid <=> Caffeate. 5-O-Caffeoylshikimic acid + H2O <=> Caffeate + Shikimate (R10701, EC 3.1.1.-). Catalysed by caffeoylshikimate esterase: 18099494, 18102566, 18105288, 7469795, 7475727, 7486620, 7487784, 7489601.
  Sinapoyl aldehyde <=> Sinapoyl-CoA. Sinapoyl aldehyde + CoA + NADP+ <=> Sinapoyl-CoA + NADPH + H+ (R02220, EC 1.2.1.44). Catalysed by cinnamoyl-CoA reductase: 112325957, 18094264, 7493223.
  Sinapoyl aldehyde <=> Sinapate. Sinapoyl aldehyde + NAD+ + H2O <=> Sinapate + NADH + H+ (R07441, EC 1.2.1.68). Catalysed by coniferyl-aldehyde dehydrogenase: 7458755.
  Sinapoyl aldehyde <=> Sinapate. Sinapoyl aldehyde + NADP+ + H2O <=> Sinapate + NADPH + H+ (R07442, EC 1.2.1.68). Catalysed by coniferyl-aldehyde dehydrogenase: 7458755.
  Geranylgeranyl diphosphate <=> Phytyl diphosphate. Geranylgeranyl diphosphate + 3 H+ + 3 NADPH <=> Phytyl diphosphate + 3 NADP+ (R02063, EC 1.3.1.83). Catalysed by geranylgeranyl diphosphate/geranylgeranyl-bacteriochlorophyllide a reductase: 18098056, 7460095, 7484745.
  Geranylgeranyl diphosphate <=> all-trans-Nonaprenyl diphosphate. Geranylgeranyl diphosphate + 5 Isopentenyl diphosphate <=> all-trans-Nonaprenyl diphosphate + 5 Diphosphate (R09251, EC 2.5.1.85). Catalysed by all-trans-nonaprenyl-diphosphate synthase: 7459128.
  Geranylgeranyl diphosphate <=> (E,E)-Geranyllinalool. Geranylgeranyl diphosphate + H2O <=> (E,E)-Geranyllinalool + Diphosphate (R10533, EC 4.2.3.144). Catalysed by geranyllinalool synthase: 7494350.
  (E,E)-Geranyllinalool <=> (E,E)-4,8,12-Trimethyltrideca-1,3,7,11-tetraene. (E,E)-Geranyllinalool + [Reduced NADPH---hemoprotein reductase] + Oxygen <=> (E,E)-4,8,12-Trimethyltrideca-1,3,7,11-tetraene + But-3-en-2-one + [Oxidized NADPH---hemoprotein reductase] + 2 H2O (R10562, EC 1.14.14.58). Catalysed by trimethyltridecatetraene/dimethylnonatriene synthase: 18104574, 7494570.
  ent-7alpha-Hydroxykaur-16-en-19-oic acid <=> 6beta,7beta-Dihydroxykaurenoic acid. ent-7alpha-Hydroxykaur-16-en-19-oic acid + [Reduced NADPH---hemoprotein reductase] + Oxygen <=> 6beta,7beta-Dihydroxykaurenoic acid + [Oxidized NADPH---hemoprotein reductase] + H2O (R06296, EC 1.14.14.107). Catalysed by ent-kaurenoic acid monooxygenase: 7464756, 7469386.
  all-trans-Neurosporene <=> beta-Zeacarotene (R04801, EC 5.5.1.19). Catalysed by lycopene beta-cyclase: 7458943, 7496096.
  Dimethylallyl diphosphate <=> tRNA containing 6-isopentenyladenosine. Dimethylallyl diphosphate + tRNA adenine <=> Diphosphate + tRNA containing 6-isopentenyladenosine (R01122, EC 2.5.1.75). Catalysed by tRNA dimethylallyltransferase: 7459107, 7478627.
  cis-Zeatin <=> O-beta-D-Glucopyranosyl-cis-zeatin. UDP-glucose + cis-Zeatin <=> UDP + O-beta-D-Glucopyranosyl-cis-zeatin (R07260, EC 2.4.1.215). Catalysed by cis-zeatin O-glucosyltransferase: 7468988, 7473599, 7496123.
  Dimethylallyl diphosphate <=> N6-(delta2-Isopentenyl)-adenosine 5'-monophosphate. Dimethylallyl diphosphate + AMP <=> Diphosphate + N6-(delta2-Isopentenyl)-adenosine 5'-monophosphate (R04038, EC 2.5.1.27). Catalysed by adenylate dimethylallyltransferase (cytokinin synthase): 7461197, 7466281, 7466894, 7479856, 7481630, 7486764, 7497975.
  N6-(delta2-Isopentenyl)-adenosine 5'-monophosphate <=> trans-Zeatin riboside monophosphate. N6-(delta2-Isopentenyl)-adenosine 5'-monophosphate + [Reduced NADPH---hemoprotein reductase] + Oxygen <=> trans-Zeatin riboside monophosphate + [Oxidized NADPH---hemoprotein reductase] + H2O (R08055). Catalysed by cytokinin trans-hydroxylase: 18099500, 7456820.
  Dihydrozeatin <=> Dihydrozeatin-O-glucoside. Dihydrozeatin + UDP-glucose <=> Dihydrozeatin-O-glucoside + UDP (R08076, EC 2.4.1.-). Catalysed by UDP-glucosyltransferase 73C: 7486735.
  N6-(Delta2-Isopentenyl)-adenine <=> Adenine. N6-(Delta2-Isopentenyl)-adenine + H2O + Acceptor <=> Adenine + 3-Methyl-2-butenal + Reduced acceptor (R05708, EC 1.5.99.12). Catalysed by cytokinin dehydrogenase: 18094319, 7462570, 7462767, 7468923, 7477637, 7479715, 7492296, 7496121, 7497623.
  Dimethylallyl diphosphate <=> Isopentenyladenosine-5'-triphosphate. Dimethylallyl diphosphate + ATP <=> Isopentenyladenosine-5'-triphosphate + Diphosphate (R08051, EC 2.5.1.112). Catalysed by adenylate dimethylallyltransferase (cytokinin synthase): 7461197, 7466281, 7466894, 7479856, 7481630, 7486764, 7497975.
  Isopentenyladenosine-5'-triphosphate <=> trans-Zeatin riboside triphosphate. Isopentenyladenosine-5'-triphosphate + [Reduced NADPH---hemoprotein reductase] + Oxygen <=> trans-Zeatin riboside triphosphate + [Oxidized NADPH---hemoprotein reductase] + H2O (R08053). Catalysed by cytokinin trans-hydroxylase: 18099500, 7456820.
  Dimethylallyl diphosphate <=> Isoprene. Dimethylallyl diphosphate <=> Isoprene + Diphosphate (R08199, EC 4.2.3.27). Catalysed by isoprene synthase: 18100875, 18107022, 7485020.
  Dimethylallyl diphosphate <=> 1-Hydroxy-2-methyl-2-butenyl 4-diphosphate. Dimethylallyl diphosphate + 2 Oxidized ferredoxin + H2O <=> 1-Hydroxy-2-methyl-2-butenyl 4-diphosphate + 2 Reduced ferredoxin + 2 H+ (R08210, EC 1.17.7.4). Catalysed by 4-hydroxy-3-methylbut-2-en-1-yl diphosphate reductase: 127904857, 7456396, 7461194.
  Menaquinone <=> Menaquinol. Menaquinone + H+ + NADH <=> Menaquinol + NAD+ (R02964, EC 1.6.5.2). Catalysed by NAD(P)H dehydrogenase (quinone): 18095863, 18099309, 18102134, 7468571, 7469978, 7470905, 7478016, 7494311, 7497031.
  Phylloquinol <=> Phylloquinone. Phylloquinone + NADH + H+ <=> Phylloquinol + NAD+ (R03816, EC 1.6.5.2). Catalysed by NAD(P)H dehydrogenase (quinone): 18095863, 18099309, 18102134, 7468571, 7469978, 7470905, 7478016, 7494311, 7497031.
  L-Glutamate <=> 2-Oxoglutarate. 2 L-Glutamate + NAD+ <=> L-Glutamine + 2-Oxoglutarate + NADH + H+ (R00093, EC 1.4.1.14). Catalysed by glutamate synthase (NADH): 18103637, 7453835.
  2-Oxoglutarate <=> Succinyl-CoA. 2-Oxoglutarate + CoA + NAD+ <=> Succinyl-CoA + CO2 + NADH + H+ (R08549, EC 1.2.1.105). Catalysed by 2-oxoglutarate dehydrogenase E1 component: 7469804, 7489590; dihydrolipoyl dehydrogenase: 7471086, 7485860, 7485915, 7489415; 2-oxoglutarate dehydrogenase E2 component (dihydrolipoamide succinyltransferase): 7468509, 7478711, 7483625.
  L-Glutamate <=> L-Glutamyl 5-phosphate. ATP + L-Glutamate <=> ADP + L-Glutamyl 5-phosphate (R00239, EC 2.7.2.11). Catalysed by delta-1-pyrroline-5-carboxylate synthetase: 18101402, 7490371.
  L-Glutamate <=> N-Acetyl-L-glutamate. Acetyl-CoA + L-Glutamate <=> CoA + N-Acetyl-L-glutamate (R00259, EC 2.3.1.1). Catalysed by glutamate N-acetyltransferase / amino-acid N-acetyltransferase: 18103861; amino-acid N-acetyltransferase: 7465562, 7497293.
  N-Acetyl-L-glutamate <=> N-Acetyl-L-glutamate 5-phosphate. ATP + N-Acetyl-L-glutamate <=> ADP + N-Acetyl-L-glutamate 5-phosphate (R02649, EC 2.7.2.8). Catalysed by acetylglutamate kinase: 18100803, 18107575.
  Uroporphyrinogen I <=> Coproporphyrinogen I. Uroporphyrinogen I <=> Coproporphyrinogen I + 4 CO2 (R04972, EC 4.1.1.37). Catalysed by uroporphyrinogen decarboxylase: 18095486, 7453573.
  Coproporphyrinogen III <=> Coproporphyrin III. Coproporphyrinogen III + 3 Oxygen <=> Coproporphyrin III + 3 Hydrogen peroxide (R04178, EC 1.3.3.15). Catalysed by protoporphyrinogen/coproporphyrinogen III oxidase: 7456221, 7460503, 7486839.
  Protoporphyrin <=> Magnesium protoporphyrin. ATP + Protoporphyrin + Magnesium cation + H2O <=> ADP + Orthophosphate + Magnesium protoporphyrin + 2 H+ (R03877, EC 6.6.1.1). Catalysed by magnesium chelatase subunit H: 7496135; magnesium chelatase subunit D: 7482340; magnesium chelatase subunit I: 7470229, 7472323.
  Magnesium protoporphyrin <=> Magnesium protoporphyrin monomethyl ester. S-Adenosyl-L-methionine + Magnesium protoporphyrin <=> S-Adenosyl-L-homocysteine + Magnesium protoporphyrin monomethyl ester (R04237, EC 2.1.1.11). Catalysed by magnesium-protoporphyrin O-methyltransferase: 7454600.
  Magnesium protoporphyrin monomethyl ester <=> 13(1)-Hydroxy-magnesium-protoporphyrin IX 13-monomethyl ester. Magnesium protoporphyrin monomethyl ester + NADPH + H+ + Oxygen <=> 13(1)-Hydroxy-magnesium-protoporphyrin IX 13-monomethyl ester + NADP+ + H2O (R06265, EC 1.14.13.81). Catalysed by magnesium-protoporphyrin IX monomethyl ester (oxidative) cyclase: 7458885, 7495664.
  13(1)-Hydroxy-magnesium-protoporphyrin IX 13-monomethyl ester <=> 13(1)-Oxo-magnesium-protoporphyrin IX 13-monomethyl ester. 13(1)-Hydroxy-magnesium-protoporphyrin IX 13-monomethyl ester + NADPH + H+ + Oxygen <=> 13(1)-Oxo-magnesium-protoporphyrin IX 13-monomethyl ester + NADP+ + 2 H2O (R06266, EC 1.14.13.81). Catalysed by magnesium-protoporphyrin IX monomethyl ester (oxidative) cyclase: 7458885, 7495664.
  13(1)-Oxo-magnesium-protoporphyrin IX 13-monomethyl ester <=> Divinylprotochlorophyllide. 13(1)-Oxo-magnesium-protoporphyrin IX 13-monomethyl ester + NADPH + H+ + Oxygen <=> Divinylprotochlorophyllide + NADP+ + 2 H2O (R06267, EC 1.14.13.81). Catalysed by magnesium-protoporphyrin IX monomethyl ester (oxidative) cyclase: 7458885, 7495664.
  Heme <=> Heme O. Heme + H2O + trans,trans-Farnesyl diphosphate <=> Heme O + Diphosphate (R07411, EC 2.5.1.141). Catalysed by heme o synthase: 7481462.
  Heme O <=> Heme A. Heme O + H2O + 2 Acceptor <=> Heme A + 2 Reduced acceptor (R07412, EC 1.17.99.9). Catalysed by heme a synthase: 18103548, 7471702.
  Heme <=> Biliverdin. Heme + 6 Reduced ferredoxin + 3 Oxygen + 6 H+ <=> Biliverdin + Fe2+ + CO + 6 Oxidized ferredoxin + 3 H2O (R11579, EC 1.14.15.20). Catalysed by heme oxygenase (biliverdin-producing, ferredoxin): 7459895, 7474698.
  3-Phospho-D-glycerate <=> 3-Phospho-D-glyceroyl phosphate. ATP + 3-Phospho-D-glycerate <=> ADP + 3-Phospho-D-glyceroyl phosphate (R01512, EC 2.7.2.3). Catalysed by phosphoglycerate kinase: 7460679, 7467630, 7481598, 7492954, 7496585.
  3-Phospho-D-glycerate <=> 3-Phosphonooxypyruvate. 3-Phospho-D-glycerate + NAD+ <=> 3-Phosphonooxypyruvate + NADH + H+ (R01513, EC 1.1.1.95). Catalysed by D-3-phosphoglycerate dehydrogenase / 2-oxoglutarate reductase: 18104837, 7472681, 7490061, 7490861, 7491573, 7492063.
  L-Serine <=> Pyruvate. L-Serine <=> Pyruvate + Ammonia (R00220, EC 4.3.1.19). Catalysed by threonine dehydratase: 18100094.
  L-Serine <=> O-Phospho-L-serine. O-Phospho-L-serine + H2O <=> L-Serine + Orthophosphate (R00582, EC 3.1.3.3). Catalysed by phosphoserine phosphatase: 7484731.
  O-Phospho-L-serine <=> 3-Phosphonooxypyruvate. O-Phospho-L-serine + 2-Oxoglutarate <=> 3-Phosphonooxypyruvate + L-Glutamate (R04173, EC 2.6.1.52). Catalysed by phosphoserine aminotransferase: 7492121.
  L-Cystathionine <=> L-Homocysteine. L-Cystathionine + H2O <=> L-Homocysteine + Ammonia + Pyruvate (R01286, EC 4.4.1.13). Catalysed by cysteine-S-conjugate beta-lyase: 18106110.
  2-(2'-Methylthio)ethylmalic acid <=> 3-(2'-Methylthio)ethylmalic acid (R08620, EC 4.2.1.170). Catalysed by 3-isopropylmalate/(R)-2-methylmalate dehydratase large subunit: 7475426.
  2-Oxo-5-methylthiopentanoic acid <=> Homomethionine. 2-Oxo-5-methylthiopentanoic acid + L-Amino acid <=> Homomethionine + 2-Oxo acid (R08622, EC 2.6.1.-). Catalysed by branched-chain amino acid aminotransferase: 18102075, 7465551, 7467241, 7469663.
  4-Methylthiobutylthiohydroximate <=> 3-Methylthiopropyl-desulfoglucosinolate. 4-Methylthiobutylthiohydroximate + UDP-glucose <=> 3-Methylthiopropyl-desulfoglucosinolate + UDP (R08668, EC 2.4.1.195). Catalysed by N-hydroxythioamide S-beta-glucosyltransferase: 7474878.
  L-Homocysteine <=> L-Methionine. 5-Methyltetrahydropteroyltri-L-glutamate + L-Homocysteine <=> Tetrahydropteroyltri-L-glutamate + L-Methionine (R04405, EC 2.1.1.14). Catalysed by 5-methyltetrahydropteroyltriglutamate--homocysteine methyltransferase: 112323225, 18098013, 7478605, 7482366.
  L-Homocysteine <=> L-Methionine. S-Methyl-L-methionine + L-Homocysteine <=> 2 L-Methionine (R11063, EC 2.1.1.10). Catalysed by homocysteine S-methyltransferase: 7464849, 7466898, 7467500, 7474182, 7480020.
  2-Phospho-D-glycerate <=> Phosphoenolpyruvate. 2-Phospho-D-glycerate <=> Phosphoenolpyruvate + H2O (R00658, EC 4.2.1.11). Catalysed by enolase 1/2/3: 18100078, 18102017, 7481831, 7482178, 7487078.
  2-Phospho-D-glycerate <=> 3-Phospho-D-glycerate (R01518, EC 5.4.2.11, 5.4.2.12). Catalysed by 2,3-bisphosphoglycerate-dependent phosphoglycerate mutase: 7463204, 7468907, 7477096; 2,3-bisphosphoglycerate-independent phosphoglycerate mutase: 18100041, 7472502; 2,3-bisphosphoglycerate-dependent phosphoglycerate mutase: 7477959.
  Ammonia <=> L-Glutamine. L-Glutamine + H2O <=> L-Glutamate + Ammonia (R00256, EC 6.3.5.5). Catalysed by carbamoyl-phosphate synthase large subunit: 7475373; carbamoyl-phosphate synthase small subunit: 18094578, 7461992.
  L-Proline <=> (S)-1-Pyrroline-5-carboxylate. L-Proline + NAD+ <=> (S)-1-Pyrroline-5-carboxylate + NADH + H+ (R01248, EC 1.5.1.2). Catalysed by pyrroline-5-carboxylate reductase: 7473575.
  L-Proline <=> (S)-1-Pyrroline-5-carboxylate. L-Proline + NADP+ <=> (S)-1-Pyrroline-5-carboxylate + NADPH + H+ (R01251, EC 1.5.1.2). Catalysed by pyrroline-5-carboxylate reductase: 7473575.
  L-Proline <=> (S)-1-Pyrroline-5-carboxylate. L-Proline + Quinone <=> (S)-1-Pyrroline-5-carboxylate + Hydroquinone (R01253, EC 1.5.5.2). Catalysed by proline dehydrogenase: 18107429, 7468373.
  ATP + Glycerol <=> ADP + sn-Glycerol 3-phosphate (R00847, EC 2.7.1.30). Catalysed by glycerol kinase: 18096692.
  Links sn-Glycerol 3-phosphate and Glycerol. sn-Glycerol 3-phosphate + H2O <=> Glycerol + Orthophosphate (R00841, EC 3.1.3.21). Catalysed by (DL)-glycerol-3-phosphatase: 7488971.
  ATP + Glycerone <=> ADP + Glycerone phosphate (R01011, EC 2.7.1.29). Catalysed by triose/dihydroxyacetone kinase / FAD-AMP lyase (cyclizing): 18105587, 7454010.
  ADP <=> ATP. ATP + H2O <=> ADP + Orthophosphate (R00086, EC 3.6.1.15, 3.6.1.5). Catalysed by apyrase: 18098053, 7478588, 7481587, 7498171; nucleoside-triphosphatase: 18099100; apyrase: 18109412, 7469858, 7469860, 7489644.
  Links 1-Acylglycerol and Glycerol. 1-Acylglycerol + H2O <=> Glycerol + Fatty acid (R01351, EC 3.1.1.23). Catalysed by acylglycerol lipase: 18105592, 7454007, 7457642, 7495253.
  Links D-Glyceraldehyde and D-Glycerate. D-Glyceraldehyde + NAD+ + H2O <=> D-Glycerate + NADH + H+ (R01752, EC 1.2.1.3). Catalysed by aldehyde dehydrogenase (NAD+): 18095692, 7453761, 7460961, 7466457, 7479170, 7480051, 7480157, 7481430, 7483487; aldehyde dehydrogenase family 7 member A1: 7475079, 7477690.
  Links Triacylglycerol and 1,2-Diacyl-sn-glycerol. Triacylglycerol + H2O <=> 1,2-Diacyl-sn-glycerol + Fatty acid (R02250, EC 3.1.1.3). Catalysed by TAG lipase / steryl ester hydrolase / phospholipase A2 / LPA acyltransferase: 7464118, 7473582.
  1,2-Diacyl-sn-glycerol <=> Phosphatidate. Phosphatidate + H2O <=> 1,2-Diacyl-sn-glycerol + Orthophosphate (R02239, EC 3.1.3.4). Catalysed by phosphatidate phosphatase LPIN: 18100636, 18104909, 7467588; diacylglycerol diphosphate phosphatase / phosphatidate phosphatase: 18099446, 7459815, 7459816, 7477450, 7488376.
  Phosphatidylserine <=> Phosphatidylethanolamine. Phosphatidylserine <=> Phosphatidylethanolamine + CO2 (R02055, EC 4.1.1.65). Catalysed by phosphatidylserine decarboxylase: 18094730, 7461983, 7478365.
  Phosphatidylethanolamine <=> Phosphatidate. Phosphatidylethanolamine + H2O <=> Ethanolamine + Phosphatidate (R02051, EC 3.1.4.4). Catalysed by phospholipase D1/2: 18096711, 18096739, 18101895, 7468635, 7468855, 7470100, 7475119, 7477219, 7478921, 7480751, 7483104, 7485622, 7490921, 7494030, 7496896, 7496922; phospholipase D3/4: 7458420.
  Phosphatidate <=> CDP-diacylglycerol. CTP + Phosphatidate <=> Diphosphate + CDP-diacylglycerol (R01799, EC 2.7.7.41). Catalysed by phosphatidate cytidylyltransferase: 18097314, 18105184.
  Phosphatidylcholine <=> Phosphatidate. Phosphatidylcholine + H2O <=> Phosphatidate + Choline (R01310, EC 3.1.4.4). Catalysed by phospholipase D1/2: 18096711, 18096739, 18101895, 7468635, 7468855, 7470100, 7475119, 7477219, 7478921, 7480751, 7483104, 7485622, 7490921, 7494030, 7496896, 7496922; phospholipase D3/4: 7458420.

The pathway described above: Biosynthesis of secondary metabolites - Populus trichocarpa (black cottonwood)
KEGG pathway pop01110
